Mitsuokella_SEED_model (itsamit/BovineGut): Reactions with no subsystem (part 1 of 2)
Organism: an organism or community that the file does not name
355 reactions and 218 genes.

1. EX_cpd15302_b
   glycogen(n-1) →  (cytosol_0) Closed in the default model.

2. EX_cpd02701_b
   S-Adenosyl-4-methylthio-2-oxobutanoate →  (cytosol_0) Closed in the default model.

3. EX_cpd11416_b
   Biomass →  (cytosol_0)

4. EX_cpd00067_b
   H+ →  (extracellular_0) Closed in the default model.

5. EX_cpd00106_b
   Fumarate →  (extracellular_0) Closed in the default model.

6. EX_cpd00036_b
   Succinate →  (extracellular_0)

7. EX_cpd11576_b
   L-methionine R-oxide →  (extracellular_0) Closed in the default model.

8. EX_cpd04097_b
   Pb →  (extracellular_0) Closed in the default model.

9. EX_cpd00012_b
   PPi ⇌  (extracellular_0)

10. EX_cpd01030_b
   Salicin →  (extracellular_0) Closed in the default model.

11. EX_cpd00129_b
   L-Proline →  (extracellular_0) Closed in the default model.

12. EX_cpd00971_b
   Na+ ⇌  (extracellular_0)

13. EX_cpd01012_b
   Cd2+ ⇌  (extracellular_0)

14. EX_cpd00635_b
   Cbl →  (extracellular_0) Closed in the default model.

15. EX_cpd00276_b
   GLUM →  (extracellular_0) Closed in the default model.

16. EX_cpd00082_b
   D-Fructose →  (extracellular_0) Closed in the default model.

17. EX_cpd00001_b
   H2O ⇌  (extracellular_0)

18. EX_cpd00023_b
   L-Glutamate →  (extracellular_0) Closed in the default model.

19. EX_cpd00058_b
   Cu2+ ⇌  (extracellular_0)

20. EX_cpd00224_b
   L-Arabinose →  (extracellular_0) Closed in the default model.

21. EX_cpd00314_b
   D-Mannitol →  (extracellular_0) Closed in the default model.

22. EX_cpd11595_b
   chromate →  (extracellular_0) Closed in the default model.

23. EX_cpd00797_b
   (R)-3-Hydroxybutanoate →  (extracellular_0) Closed in the default model.

24. EX_cpd00222_b
   GLCN →  (extracellular_0) Closed in the default model.

25. EX_cpd00013_b
   NH3 →  (extracellular_0) Closed in the default model.

26. EX_cpd00179_b
   Maltose →  (extracellular_0) Closed in the default model.

27. EX_cpd00355_b
   Nicotinamide ribonucleotide →  (extracellular_0) Closed in the default model.

28. EX_cpd00100_b
   Glycerol →  (extracellular_0) Closed in the default model.

29. EX_cpd00060_b
   L-Methionine ⇌  (extracellular_0)

30. EX_cpd00027_b
   D-Glucose →  (extracellular_0) Closed in the default model.

31. EX_cpd00076_b
   Sucrose →  (extracellular_0) Closed in the default model.

32. EX_cpd01171_b
   Dulcose →  (extracellular_0) Closed in the default model.

33. EX_cpd00644_b
   PAN →  (extracellular_0) Closed in the default model.

34. EX_cpd00154_b
   Xylose →  (extracellular_0) Closed in the default model.

35. EX_cpd00637_b
   D-Methionine →  (extracellular_0) Closed in the default model.

36. EX_cpd00041_b
   L-Aspartate →  (extracellular_0) Closed in the default model.

37. EX_cpd00122_b
   N-Acetyl-D-glucosamine →  (extracellular_0) Closed in the default model.

38. EX_cpd00035_b
   L-Alanine →  (extracellular_0) Closed in the default model.

39. EX_cpd03696_b
   Ursin →  (extracellular_0) Closed in the default model.

40. EX_cpd00309_b
   XAN →  (extracellular_0) Closed in the default model.

41. EX_cpd00132_b
   L-Asparagine →  (extracellular_0) Closed in the default model.

42. EX_cpd00588_b
   Sorbitol →  (extracellular_0) Closed in the default model.

43. EX_cpd00423_b
   Vitamin B12r →  (extracellular_0) Closed in the default model.

44. EX_cpd00117_b
   D-Alanine →  (extracellular_0) Closed in the default model.

45. EX_cpd00108_b
   Galactose →  (extracellular_0) Closed in the default model.

46. EX_cpd00254_b
   Mg ⇌  (extracellular_0)

47. EX_cpd00130_b
   L-Malate →  (extracellular_0) Closed in the default model.

48. EX_cpd00138_b
   D-Mannose →  (extracellular_0) Closed in the default model.

49. EX_cpd00009_b
   Phosphate ⇌  (extracellular_0)

50. EX_cpd00205_b
   K+ ⇌  (extracellular_0)

51. EX_cpd00034_b
   Zn2+ ⇌  (extracellular_0)

52. EX_cpd00065_b
   L-Tryptophan →  (extracellular_0) Closed in the default model.

53. EX_cpd00048_b
   Sulfate ⇌  (extracellular_0)

54. EX_cpd10516_b
   fe3 ⇌  (extracellular_0)

55. EX_cpd00149_b
   Co2+ ⇌  (extracellular_0)

56. EX_cpd01914_b
   L-Methionine S-oxide →  (extracellular_0) Closed in the default model.

57. EX_cpd00024_b
   2-Oxoglutarate →  (extracellular_0) Closed in the default model.

58. EX_cpd00531_b
   Hg2+ →  (extracellular_0) Closed in the default model.

59. EX_cpd00794_b
   TRHL →  (extracellular_0) Closed in the default model.

60. EX_cpd00226_b
   HYXN →  (extracellular_0) Closed in the default model.

61. EX_cpd00268_b
   H2S2O3 →  (extracellular_0) Closed in the default model.

62. EX_cpd00069_b
   L-Tyrosine →  (extracellular_0) Closed in the default model.

63. EX_cpd00104_b
   BIOT →  (extracellular_0) Closed in the default model.

64. EX_cpd00007_b
   O2 →  (extracellular_0) Closed in the default model.

65. EX_cpd03424_b
   Vitamin B12 →  (extracellular_0) Closed in the default model.

66. EX_cpd00092_b
   Uracil →  (extracellular_0) Closed in the default model.

67. EX_cpd00066_b
   L-Phenylalanine →  (extracellular_0) Closed in the default model.

68. EX_cpd00158_b
   CELB →  (extracellular_0) Closed in the default model.

69. EX_cpd00039_b
   L-Lysine →  (extracellular_0) Closed in the default model.

70. EX_cpd00011_b
   CO2 ⇌  (extracellular_0)

71. EX_cpd00111_b
   Oxidized glutathione →  (extracellular_0) Closed in the default model.

72. EX_cpd00030_b
   Mn2+ ⇌  (extracellular_0)

73. EX_cpd00357_b
   TTP →  (extracellular_0) Closed in the default model.

74. EX_cpd00099_b
   Cl- ⇌  (extracellular_0)

75. EX_cpd01080_b
   ocdca →  (extracellular_0) Closed in the default model.

76. EX_cpd00322_b
   L-Isoleucine →  (extracellular_0) Closed in the default model.

77. EX_cpd00028_b
   Heme →  (extracellular_0) Closed in the default model.

78. EX_cpd00305_b
   Thiamin ⇌  (extracellular_0)

79. EX_cpd00264_b
   Spermidine →  (extracellular_0) Closed in the default model.

80. EX_cpd11606_b
   Menaquinone 7 →  (extracellular_0) Closed in the default model.

81. EX_cpd00393_b
   Folate ⇌  (extracellular_0)

82. EX_cpd03847_b
   Myristic acid →  (extracellular_0) Closed in the default model.

83. EX_cpd00063_b
   Ca2+ ⇌  (extracellular_0)

84. N-Acyl-L-aspartate amidohydrolase (rxn00390_c0), EC 3.5.1.15
   H2O + N-Acyl-L-aspartate ⇌ L-Aspartate + Carboxylic acid  (cytosol_0)
   Genes: fig|6666666.1104745.peg.2776 or fig|6666666.1104745.peg.2492 or fig|6666666.1104745.peg.328

85. aminopeptidase (rxn12637_c0), EC 3.4.13.18
   H2O + gly-asp-L ⇌ Glycine + L-Aspartate  (cytosol_0)
   Genes: fig|6666666.1104745.peg.1364 or fig|6666666.1104745.peg.2866

86. Gly-Phe aminopeptidase (rxn12846_c0), EC 3.4.11.2
   H2O + Gly-Phe ⇌ Glycine + L-Phenylalanine  (cytosol_0)
   Genes: fig|6666666.1104745.peg.1364 or fig|6666666.1104745.peg.2866

87. aminopeptidase (rxn12641_c0), EC 3.4.13.18
   H2O + L-alanylglycine ⇌ Glycine + L-Alanine  (cytosol_0)
   Genes: fig|6666666.1104745.peg.1364 or fig|6666666.1104745.peg.2866

88. Gly-Try aminopeptidase (rxn12847_c0), EC 3.4.11.2
   H2O + Gly-Tyr ⇌ Glycine + L-Tyrosine  (cytosol_0)
   Genes: fig|6666666.1104745.peg.1364 or fig|6666666.1104745.peg.2866

89. aminopeptidase (rxn12646_c0), EC 3.4.13.18
   H2O + Gly-Gln ⇌ Glycine + L-Glutamine  (cytosol_0)
   Genes: fig|6666666.1104745.peg.1364 or fig|6666666.1104745.peg.2866

90. Gly-Cys aminopeptidase (rxn12844_c0), EC 3.4.11.2
   H2O + Gly-Cys ⇌ Glycine + L-Cysteine  (cytosol_0)
   Genes: fig|6666666.1104745.peg.1364 or fig|6666666.1104745.peg.2866

91. methionyl aminopeptidase (rxn12634_c0)
   H2O + gly-glu-L ⇌ L-Glutamate + Glycine  (cytosol_0)
   Genes: fig|6666666.1104745.peg.1364 or fig|6666666.1104745.peg.2866

92. 10-Formyltetrahydrofolate:L-glutamate ligase (ADP-forming) (rxn01210_c0), EC 6.3.2.12, 6.3.2.17
   ATP + L-Glutamate + 10-Formyltetrahydrofolate → ADP + Phosphate + H+ + 10-Formyl-THF-L-glutamate  (cytosol_0)
   Genes: (fig|6666666.1104745.peg.903) and (fig|6666666.1104745.peg.903)

93. methionyl aminopeptidase (rxn12640_c0)
   H2O + ala-L-glu-L ⇌ L-Glutamate + L-Alanine  (cytosol_0)
   Genes: fig|6666666.1104745.peg.1364 or fig|6666666.1104745.peg.2866

94. 4-Hydroxy-L-glutamate:2-oxoglutarate aminotransferase (rxn02339_c0), EC 2.6.1.23
   2-Oxoglutarate + 4-Hydroxy-L-glutamate ⇌ L-Glutamate + 4-Hydroxy-2-oxoglutarate  (cytosol_0)
   Genes: fig|6666666.1104745.peg.1314 or fig|6666666.1104745.peg.889 or fig|6666666.1104745.peg.2553 or fig|6666666.1104745.peg.2901

95. ATP:L-glutamate 1-phosphotransferase (rxn00181_c0), EC 2.7.2.13
   ATP + L-Glutamate + H+ ⇌ ADP + L-Glutamyl 1-phosphate  (cytosol_0)
   Genes: fig|6666666.1104745.peg.131

96. methionyl aminopeptidase (rxn12644_c0)
   H2O + ala-L-Thr-L ⇌ L-Alanine + L-Threonine  (cytosol_0)
   Genes: fig|6666666.1104745.peg.1364 or fig|6666666.1104745.peg.2866

97. aminopeptidase (rxn12639_c0), EC 3.4.13.18
   H2O + Ala-Gln ⇌ L-Alanine + L-Glutamine  (cytosol_0)
   Genes: fig|6666666.1104745.peg.1364 or fig|6666666.1104745.peg.2866

98. aminopeptidase (rxn12633_c0), EC 3.4.13.18
   H2O + ala-L-asp-L ⇌ L-Alanine + L-Aspartate  (cytosol_0)
   Genes: fig|6666666.1104745.peg.1364 or fig|6666666.1104745.peg.2866

99. aminopeptidase (rxn12642_c0), EC 3.4.13.18
   H2O + Ala-His ⇌ L-Alanine + L-Histidine  (cytosol_0)
   Genes: fig|6666666.1104745.peg.1364 or fig|6666666.1104745.peg.2866

100. methionyl aminopeptidase (rxn12636_c0)
   H2O + H+ + met-L-ala-L ⇌ L-Alanine + L-Methionine  (cytosol_0)
   Genes: fig|6666666.1104745.peg.1364 or fig|6666666.1104745.peg.2866

101. GramNegativeBiomass auto biomass (bio1)
   0.0250106 Peptidoglycan polymer (n subunits) + 0.154519 L-Phenylalanine + 0.010648 Phosphatidylglycerol dioctadecanoyl + 0.00309647 FAD + Protein biosynthesis + 0.010648 phosphatidylethanolamine dioctadecanoyl + 0.010648 Diisoheptadecanoylphosphatidylglycerol + 0.285438 L-Lysine + 0.135407 GTP + 0.00309647 CoA + 0.00309647 Ca2+ + 0.0160207 dGTP + 0.00309647 Siroheme + 40.1102 ATP + 0.241799 L-Isoleucine + 0.00309647 NAD + 0.00309647 Pyridoxal phosphate + 0.010648 Isoheptadecanoylcardiolipin (B. subtilis) + 0.010648 Dianteisoheptadecanoylphosphatidylethanolamine + 0.211073 L-Threonine + 0.120677 L-Tyrosine + 0.246697 L-Arginine + 0.00309647 Mn2+ + 0.0908319 UTP + 0.00309647 ACP + 0.427934 L-Alanine + 0.00309647 Mg + 0.352233 L-Valine + 0.00309647 NADP + DNA replication + 0.375389 L-Leucine + 0.0792636 L-Histidine + 0.010648 Anteisoheptadecanoylcardiolipin (B. subtilis) + 0.00309647 Heme + 0.00309647 Cu2+ + 0.0160207 dCTP + 0.00309647 fe3 + RNA transcription + 0.00309647 Putrescine + 0.00309647 K+ + 0.010648 Diisoheptadecanoylphosphatidylethanolamine + 0.00309647 10-Formyltetrahydrofolate + 0.0472019 L-Tryptophan + 0.010648 Stearoylcardiolipin (B. subtilis) + 0.00309647 Co2+ + 0.0250106 core oligosaccharide lipid A + 0.00309647 Sulfate + 0.219088 L-Glutamine + 0.50987 Glycine + 0.0841036 CTP + 0.00309647 Riboflavin + 0.00309647 Zn2+ + 0.0250106 Bactoprenyl diphosphate + 0.0160207 dATP + 0.0160207 TTP + 0.00309647 5-Methyltetrahydrofolate + 0.184355 L-Proline + 0.00309647 GSH + 0.00309647 S-Adenosyl-L-methionine + 0.00309647 Calomide + 0.010648 Dianteisoheptadecanoylphosphatidylglycerol + 0.0761465 L-Cysteine + 0.00309647 Cl- → 0.00309647 Dimethylbenzimidazole + 0.00309647 apo-ACP + 39.9969 Phosphate + 0.0250106 Peptidoglycan polymer (n-1 subunits) + Biomass + 0.00309647 Cobinamide + 40 H+ + 40 ADP  (cytosol_0)

102. Peptidoglycan subunit synthesis (rxn10199_c0)
   Undecaprenyl-diphospho-N-acetylmuramoyl--N-acetylglucosamine-L-ala-D-glu-meso-2-6-diaminopimeloyl-D-ala-D-ala + Peptidoglycan polymer (n-1 subunits) ⇌ Bactoprenyl diphosphate + Peptidoglycan polymer (n subunits)  (cytosol_0)
   Genes: fig|6666666.1104745.peg.417 or fig|6666666.1104745.peg.2873

103. aminopeptidase (rxn12635_c0), EC 3.4.13.18
   H2O + Gly-Met ⇌ Glycine + L-Methionine  (cytosol_0)
   Genes: fig|6666666.1104745.peg.1364 or fig|6666666.1104745.peg.2866

104. Gly-Leu aminopeptidase (rxn12845_c0), EC 3.4.11.2
   H2O + Gly-Leu ⇌ Glycine + L-Leucine  (cytosol_0)
   Genes: fig|6666666.1104745.peg.1364 or fig|6666666.1104745.peg.2866

105. Glycodeoxycholate amidohydrolase (rxn03094_c0), EC 3.5.1.24
   H2O + Glycodeoxycholate ⇌ Glycine + Deoxycholate  (cytosol_0)
   Genes: fig|6666666.1104745.peg.2892 or fig|6666666.1104745.peg.1292 or fig|6666666.1104745.peg.1304 or fig|6666666.1104745.peg.2749 or fig|6666666.1104745.peg.1230 or fig|6666666.1104745.peg.1610 or fig|6666666.1104745.peg.37 or fig|6666666.1104745.peg.2614 or fig|6666666.1104745.peg.1528 or fig|6666666.1104745.peg.2882 or fig|6666666.1104745.peg.2305

106. methionyl aminopeptidase (rxn12645_c0)
   H2O + gly-asn-L ⇌ Glycine + L-Asparagine  (cytosol_0)
   Genes: fig|6666666.1104745.peg.1364 or fig|6666666.1104745.peg.2866

107. Taurodeoxycholate amidohydrolase (rxn03095_c0), EC 3.5.1.24
   H2O + Taurodeoxycholate ⇌ Taurine + Deoxycholate  (cytosol_0)
   Genes: fig|6666666.1104745.peg.2614 or fig|6666666.1104745.peg.2305 or fig|6666666.1104745.peg.2882 or fig|6666666.1104745.peg.1528 or fig|6666666.1104745.peg.1610 or fig|6666666.1104745.peg.37 or fig|6666666.1104745.peg.1304 or fig|6666666.1104745.peg.1230 or fig|6666666.1104745.peg.2749 or fig|6666666.1104745.peg.1292 or fig|6666666.1104745.peg.2892

108. L-Histidinol:NAD+ oxidoreductase (rxn00859_c0), EC 1.1.1.23
   H2O + 2 NAD + L-Histidinol ⇌ 2 NADH + 3 H+ + L-Histidine  (cytosol_0)
   Genes: fig|6666666.1104745.peg.2517

109. thiazole phosphate synthesis (rxn09310_c0)
   ATP + L-Tyrosine + L-Cysteine + 1-deoxy-D-xylulose5-phosphate → H2O + CO2 + PPi + AMP + L-Alanine + 2 H+ + 4-Methyl-5--2-phosphoethyl-thiazole + 4-Hydroxy-benzylalcohol  (cytosol_0)
   Genes: unknown genes and (fig|6666666.1104745.peg.655)

110. rxn07056 (rxn07056_c0), EC 3.5.1.1, 3.5.1.12, 3.5.1.19
   H2O + Amide ⇌ NH3 + Carboxylic acid  (cytosol_0)
   Genes: fig|6666666.1104745.peg.689

111. FACOAL160(ISO) (rxn05250_c0), EC 6.2.1.3
   ATP + CoA + fa6 → PPi + AMP + fa6coa  (cytosol_0)
   Genes: fig|6666666.1104745.peg.1851

112. 14-methyl-pentadecanoyl-ACP:[acyl-carrier-protein] transferase (rxn05456_c0), EC 2.3.1.0
   CoA + 2 H+ + 14-methyl-pentadecanoyl-ACP ⇌ fa6coa + ACP  (cytosol_0)
   Genes: fig|6666666.1104745.peg.1147

113. Acyl carrier protein acetyltransferase (rxn05457_c0)
   CoA + Myristoyl-ACP ⇌ Myristoyl-CoA + ACP  (cytosol_0)
   Genes: fig|6666666.1104745.peg.1147

114. stearyl-ACP:[acyl-carrier-protein] transferase (rxn05459_c0), EC 2.3.1.3
   CoA + H+ + Octodecanoyl-ACP ⇌ strcoa + ACP  (cytosol_0)
   Genes: fig|6666666.1104745.peg.1147

115. 13-methyl-tetra-decanoyl-ACP:[acyl-carrier-protein] transferase (rxn05453_c0), EC 2.3.1.0
   CoA + 2 H+ + 13-methyl-tetra-decanoyl-ACP ⇌ fa3coa + ACP  (cytosol_0)
   Genes: fig|6666666.1104745.peg.1147

116. 2-methylbutanoyl-CoA:[acyl-carrier-protein] transferase (rxn05358_c0), EC 2.3.1.0
   2-Methylbutyryl-CoA + ACP ⇌ CoA + H+ + 2-methylbutyryl-ACP  (cytosol_0)
   Genes: fig|6666666.1104745.peg.1147

117. 4-methyl-3-oxo-hexanoyl-ACP:malonyl-[acyl-carrier-protein] C-acyltransferase (decarboxylating) (rxn05359_c0), EC 2.3.1.0
   Malonyl-acyl-carrierprotein- + 2-methylbutyryl-ACP → CO2 + ACP + 4-methyl-3-oxo-hexanoyl-ACP  (cytosol_0)
   Genes: (fig|6666666.1104745.peg.1151) and unknown gene

118. 2-methylpropionyl-CoA:[acyl-carrier-protein] transferase (rxn05408_c0), EC 2.3.1.0
   Isobutyryl-CoA + ACP ⇌ CoA + H+ + isobutyryl-ACP  (cytosol_0)
   Genes: fig|6666666.1104745.peg.1147

119. 2-methylpropionyl-ACP:malonyl-[acyl-carrier-protein] C-acyltransferase (decarboxylating) (rxn05409_c0), EC 2.3.1.0
   Malonyl-acyl-carrierprotein- + isobutyryl-ACP → CO2 + ACP + 4-methyl-3-oxo-pentanoyl-ACP  (cytosol_0)
   Genes: (fig|6666666.1104745.peg.1151) and unknown gene

120. 14-methyl-hexa-decanoyl-ACP:[acyl-carrier-protein] transferase (rxn05452_c0), EC 2.3.1.0
   CoA + 2 H+ + 14-methyl-hexa-decanoyl-ACP ⇌ fa12coa + ACP  (cytosol_0)
   Genes: fig|6666666.1104745.peg.1147

121. anteisoheptadecanoyl-glycerol-3-phosphate O-acyltransferase (rxn10206_c0), EC 2.3.1.15
   fa12coa + Glycerol-3-phosphate → 1-anteisoheptadecanoyl-sn-glycerol 3-phosphate + CoA  (cytosol_0)
   Genes: unknown gene

122. anteisoheptadecanoyl-1-acylglycerol-3-phosphate O-acyltransferase (rxn10215_c0), EC 2.3.1.51
   fa12coa + 1-anteisoheptadecanoyl-sn-glycerol 3-phosphate → 1,2-dianteisoheptadecanoyl-sn-glycerol 3-phosphate + H+ + CoA  (cytosol_0)
   Genes: unknown gene

123. anteisoheptadecanoyl-phosphatidate cytidylyltransferase (rxn10221_c0), EC 2.7.7.41
   CTP + 1,2-dianteisoheptadecanoyl-sn-glycerol 3-phosphate ⇌ PPi + H+ + CDP-1,2-dianteisoheptadecanoylglycerol  (cytosol_0)
   Genes: fig|6666666.1104745.peg.1135

124. anteisoheptadecanoyl-CDPdiacylglycerol-serine O-phosphatidyltransferase (rxn10227_c0), EC 2.7.8.8
   L-Serine + CDP-1,2-dianteisoheptadecanoylglycerol → CMP + 2 H+ + Dianteisoheptadecanoylphosphatidylserine  (cytosol_0)
   Genes: fig|6666666.1104745.peg.2291

125. anteisoheptadecanoyl-phosphatidylserine decarboxylase (rxn10233_c0), EC 4.1.1.65
   2 H+ + Dianteisoheptadecanoylphosphatidylserine ⇌ CO2 + Dianteisoheptadecanoylphosphatidylethanolamine  (cytosol_0)
   Genes: fig|6666666.1104745.peg.2290

126. anteisoheptadecanoyl-CDPdiacylglycerol:sn-glycerol-3-phosphate 3-phosphatidyltransferase (rxn10260_c0), EC 2.7.8.5
   CDP-1,2-dianteisoheptadecanoylglycerol + Glycerol-3-phosphate → CMP + Dianteisoheptadecanoylphosphatidylglycerophosphate  (cytosol_0)
   Genes: unknown gene

127. anteisoheptadecanoyl-Phosphatidylglycerophosphate phosphohydrolase (rxn10266_c0), EC 3.1.3.27
   Dianteisoheptadecanoylphosphatidylglycerophosphate + H2O → Dianteisoheptadecanoylphosphatidylglycerol + Phosphate + H+  (cytosol_0)
   Genes: unknown gene

128. anteisoheptadecanoyl-cardiolipin synthase (rxn10338_c0)
   2 Dianteisoheptadecanoylphosphatidylglycerol → Glycerol + Anteisoheptadecanoylcardiolipin (B. subtilis)  (cytosol_0)
   Genes: unknown gene

129. Glycerophosphodiester phosphodiesterase (Glycerophosphoglycerol) (rxn08669_c0), EC 3.1.4.46
   H+ + Glycerol + Glycerol-3-phosphate → H2O + Glycerophosphoglycerol  (cytosol_0)
   Genes: unknown gene

130. Lysophospholipase L1 (2-acylglycerophosphoglycerol, n-C18:0) (periplasm) (rxn08815_c0), EC 3.1.1.5
   ocdca + Glycerophosphoglycerol + H+ → 1-Acyl-sn-glycero-3-phosphoglycerol octadecanoyl + H2O  (cytosol_0)
   Genes: unknown gene

131. Phospholipase A2 (phosphatidylglycerol, n-C18:0) (periplasm) (rxn09163_c0), EC 3.1.1.4
   H+ + 1-Acyl-sn-glycero-3-phosphoglycerol octadecanoyl + ocdca → Phosphatidylglycerol dioctadecanoyl + H2O  (cytosol_0)
   Genes: unknown gene

132. stearoyl-cardiolipin synthase (rxn10336_c0)
   2 Phosphatidylglycerol dioctadecanoyl → Stearoylcardiolipin (B. subtilis) + Glycerol  (cytosol_0)
   Genes: unknown gene

133. 12-methyl-tetra-decanoyl-ACP:[acyl-carrier-protein] transferase (rxn05451_c0), EC 2.3.1.0
   CoA + 2 H+ + 12-methyl-tetra-decanoyl-ACP ⇌ fa4coa + ACP  (cytosol_0)
   Genes: fig|6666666.1104745.peg.1147

134. 12-methyl-tridecanoyl-ACP:[acyl-carrier-protein] transferase (rxn05455_c0), EC 2.3.1.0
   CoA + 2 H+ + 12-methyl-tridecanoyl-ACP ⇌ fa1coa + ACP  (cytosol_0)
   Genes: fig|6666666.1104745.peg.1147

135. 15-methyl-hexa-decanoyl-ACP:[acyl-carrier-protein] transferase (rxn05454_c0), EC 2.3.1.0
   CoA + 2 H+ + 15-methyl-hexa-decanoyl-ACP ⇌ fa11coa + ACP  (cytosol_0)
   Genes: fig|6666666.1104745.peg.1147

136. isoheptadecanoyl-1-acylglycerol-3-phosphate O-acyltransferase (rxn10214_c0), EC 2.3.1.51
   fa11coa + 1-isoheptadecanoyl-sn-glycerol 3-phosphate → H+ + CoA + 1,2-diisoheptadecanoyl-sn-glycerol 3-phosphate  (cytosol_0)
   Genes: unknown gene

137. isoheptadecanoyl-phosphatidate cytidylyltransferase (rxn10220_c0), EC 2.7.7.41
   CTP + 1,2-diisoheptadecanoyl-sn-glycerol 3-phosphate ⇌ PPi + H+ + CDP-1,2-diisoheptadecanoylglycerol  (cytosol_0)
   Genes: fig|6666666.1104745.peg.1135

138. isoheptadecanoyl-CDPdiacylglycerol-serine O-phosphatidyltransferase (rxn10226_c0), EC 2.7.8.8
   L-Serine + CDP-1,2-diisoheptadecanoylglycerol → CMP + 2 H+ + Diisoheptadecanoylphosphatidylserine  (cytosol_0)
   Genes: fig|6666666.1104745.peg.2291

139. isoheptadecanoyl-phosphatidylserine decarboxylase (rxn10232_c0), EC 4.1.1.65
   2 H+ + Diisoheptadecanoylphosphatidylserine ⇌ CO2 + Diisoheptadecanoylphosphatidylethanolamine  (cytosol_0)
   Genes: fig|6666666.1104745.peg.2290

140. isoheptadecanoyl-CDPdiacylglycerol:sn-glycerol-3-phosphate 3-phosphatidyltransferase (rxn10259_c0), EC 2.7.8.5
   CDP-1,2-diisoheptadecanoylglycerol + Glycerol-3-phosphate → Diisoheptadecanoylphosphatidylglycerophosphate + CMP  (cytosol_0)
   Genes: unknown gene

141. isoheptadecanoyl-Phosphatidylglycerophosphate phosphohydrolase (rxn10265_c0), EC 3.1.3.27
   H2O + Diisoheptadecanoylphosphatidylglycerophosphate → Diisoheptadecanoylphosphatidylglycerol + H+ + Phosphate  (cytosol_0)
   Genes: unknown gene

142. isoheptadecanoyl-cardiolipin synthase (rxn10337_c0)
   2 Diisoheptadecanoylphosphatidylglycerol → Glycerol + Isoheptadecanoylcardiolipin (B. subtilis)  (cytosol_0)
   Genes: unknown gene

143. isoheptadecanoyl-glycerol-3-phosphate O-acyltransferase (rxn10205_c0), EC 2.3.1.15
   Glycerol-3-phosphate + fa11coa → 1-isoheptadecanoyl-sn-glycerol 3-phosphate + CoA  (cytosol_0)
   Genes: unknown gene

144. 3-methylbutanoyl-CoA:[acyl-carrier-protein] transferase (rxn05383_c0), EC 2.3.1.0
   Isovaleryl-CoA + ACP ⇌ CoA + H+ + isovaleryl-ACP  (cytosol_0)
   Genes: fig|6666666.1104745.peg.1147

145. 3-methylbutanoyl-ACP:malonyl-[acyl-carrier-protein] C-acyltransferase (decarboxylating) (rxn05384_c0), EC 2.3.1.0
   Malonyl-acyl-carrierprotein- + isovaleryl-ACP → CO2 + ACP + 5-methyl-3-oxo-hexanoyl-ACP  (cytosol_0)
   Genes: unknown gene and (fig|6666666.1104745.peg.1151)

146. fatty-acyl-ACP synthase (n-C14:0ACP), mitochondrial (rxn09436_c0)
   ACP + Myristoyl-ACP + H2O + CO2 + 2 NADP → Dodecanoyl-ACP + 2 H+ + Malonyl-acyl-carrierprotein- + 2 NADPH  (cytosol_0)
   Genes: unknown gene

147. 7-methyl-octanoyl-ACP:malonyl-[acyl-carrier-protein] C-acyltransferase (decarboxylating) (rxn05392_c0), EC 2.3.1.0
   Malonyl-acyl-carrierprotein- + 7-methyl-octanoyl-ACP → CO2 + ACP + 9-methyl-3-oxo-decanoyl-ACP  (cytosol_0)
   Genes: unknown gene and (fig|6666666.1104745.peg.1151)

148. 9-methyl-3-oxo-decanoyl-ACP:NADP+ oxidoreductase (rxn05393_c0), EC 1.1.1.0
   NADPH + 9-methyl-3-oxo-decanoyl-ACP + H+ → NADP + 9-methyl-3-hydroxy-decanoyl-ACP  (cytosol_0)
   Genes: unknown gene

149. 9-methyl-3-hydroxy-decanoyl-ACP hydro-lyase (rxn05394_c0), EC 4.2.1.0
   9-methyl-3-hydroxy-decanoyl-ACP → 9-methyl-trans-dec-2-enoyl-ACP + H2O  (cytosol_0)
   Genes: unknown gene

150. 9-methyl-trans-dec-2-enoyl-ACP:NAD+ oxidoreductase (A-specific) (rxn05441_c0), EC 1.3.1.0
   NADH + H+ + 9-methyl-trans-dec-2-enoyl-ACP → NAD + 9-methyl-decanoyl-ACP  (cytosol_0)
   Genes: unknown gene

151. 9-methyl-decanoyl-ACP:malonyl-[acyl-carrier-protein] C-acyltransferase (decarboxylating) (rxn05396_c0), EC 2.3.1.0
   Malonyl-acyl-carrierprotein- + 9-methyl-decanoyl-ACP → CO2 + ACP + 11-methyl-3-oxo-dodecanoyl-ACP  (cytosol_0)
   Genes: (fig|6666666.1104745.peg.1151) and unknown gene

152. 11-methyl-3-oxo-dodecanoyl-ACP:NADP+ oxidoreductase (rxn05397_c0), EC 1.1.1.0
   H+ + 11-methyl-3-oxo-dodecanoyl-ACP + NADPH → 11-methyl-3-hydroxy-dodecanoyl-ACP + NADP  (cytosol_0)
   Genes: unknown gene

153. 11-methyl-3-hydroxy-dodecanoyl-ACP hydro-lyase (rxn05398_c0), EC 4.2.1.0
   11-methyl-3-hydroxy-dodecanoyl-ACP → H2O + 11-methyl-trans-dodec-2-enoyl-ACP  (cytosol_0)
   Genes: unknown gene

154. 11-methyl-trans-dodec-2-enoyl-ACP:NAD+ oxidoreductase (A-specific) (rxn05442_c0), EC 1.3.1.0
   11-methyl-trans-dodec-2-enoyl-ACP + H+ + NADH → NAD + 11-methyl-dodecanoyl-ACP  (cytosol_0)
   Genes: unknown gene

155. 11-methyl-dodecanoyl-ACP:malonyl-[acyl-carrier-protein] C-acyltransferase (decarboxylating) (rxn05400_c0), EC 2.3.1.0
   Malonyl-acyl-carrierprotein- + 11-methyl-dodecanoyl-ACP → CO2 + ACP + 13-methyl-3-oxo-tetra-decanoyl-ACP  (cytosol_0)
   Genes: (fig|6666666.1104745.peg.1151) and unknown gene

156. 13-methyl-3-oxo-tetra-decanoyl-ACP:NADP+ oxidoreductase (rxn05401_c0), EC 1.1.1.0
   13-methyl-3-oxo-tetra-decanoyl-ACP + NADPH + H+ → NADP + 13-methyl-3-hydroxy-tetra-decanoyl-ACP  (cytosol_0)
   Genes: unknown gene

157. 13-methyl-3-hydroxy-tetra-decanoyl-ACP hydro-lyase (rxn05402_c0), EC 4.2.1.0
   13-methyl-3-hydroxy-tetra-decanoyl-ACP → 13-methyl-trans-tetra-dec-2-enoyl-ACP + H2O  (cytosol_0)
   Genes: unknown gene

158. 13-methyl-trans-tetra-dec-2-enoyl-ACP:NAD+ oxidoreductase (A-specific) (rxn05443_c0), EC 1.3.1.0
   NADH + H+ + 13-methyl-trans-tetra-dec-2-enoyl-ACP → 13-methyl-tetra-decanoyl-ACP + NAD  (cytosol_0)
   Genes: unknown gene

159. 13-methyl-tetra-decanoyl-ACP:malonyl-[acyl-carrier-protein] C-acyltransferase (decarboxylating) (rxn05404_c0), EC 2.3.1.0
   Malonyl-acyl-carrierprotein- + 13-methyl-tetra-decanoyl-ACP → CO2 + ACP + 15-methyl-3-oxo-hexa-decanoyl-ACP  (cytosol_0)
   Genes: unknown gene and (fig|6666666.1104745.peg.1151)

160. 15-methyl-3-oxo-hexa-decanoyl-ACP:NADP+ oxidoreductase (rxn05405_c0), EC 1.1.1.0
   H+ + 15-methyl-3-oxo-hexa-decanoyl-ACP + NADPH → 15-methyl-3-hydroxy-hexa-decanoyl-ACP + NADP  (cytosol_0)
   Genes: unknown gene

161. 15-methyl-3-hydroxy-hexa-decanoyl-ACP hydro-lyase (rxn05406_c0), EC 4.2.1.0
   15-methyl-3-hydroxy-hexa-decanoyl-ACP → 15-methyl-trans-hexa-dec-2-enoyl-ACP + H2O  (cytosol_0)
   Genes: unknown gene

162. 15-methyl-trans-hexa-dec-2-enoyl-ACP:NADP+ oxidoreductase (A-specific) (rxn05407_c0), EC 1.3.1.0
   NADPH + 15-methyl-trans-hexa-dec-2-enoyl-ACP + H+ → NADP + 15-methyl-hexa-decanoyl-ACP  (cytosol_0)
   Genes: unknown gene

163. 6-methyl-octanoyl-ACP:malonyl-[acyl-carrier-protein] C-acyltransferase (decarboxylating) (rxn05367_c0), EC 2.3.1.0
   Malonyl-acyl-carrierprotein- + 6-methyl-octanoyl-ACP → CO2 + ACP + 8-methyl-3-oxo-decanoyl-ACP  (cytosol_0)
   Genes: unknown gene and (fig|6666666.1104745.peg.1151)

164. 8-methyl-3-oxo-decanoyl-ACP:NADP+ oxidoreductase (rxn05368_c0), EC 1.1.1.0
   H+ + 8-methyl-3-oxo-decanoyl-ACP + NADPH → 8-methyl-3-hydroxy-decanoyl-ACP + NADP  (cytosol_0)
   Genes: unknown gene

165. 8-methyl-3-hydroxy-decanoyl-ACP hydro-lyase (rxn05369_c0), EC 4.2.1.0
   8-methyl-3-hydroxy-decanoyl-ACP → H2O + 8-methyl-trans-dec-2-enoyl-ACP  (cytosol_0)
   Genes: unknown gene

166. 8-methyl-trans-dec-2-enoyl-ACP:NAD+ oxidoreductase (A-specific) (rxn05435_c0), EC 1.3.1.0
   8-methyl-trans-dec-2-enoyl-ACP + H+ + NADH → 8-methyl-decanoyl-ACP + NAD  (cytosol_0)
   Genes: unknown gene

167. 8-methyl-decanoyl-ACP:malonyl-[acyl-carrier-protein] C-acyltransferase (decarboxylating) (rxn05371_c0), EC 2.3.1.0
   Malonyl-acyl-carrierprotein- + 8-methyl-decanoyl-ACP → CO2 + ACP + 10-methyl-3-oxo-dodecanoyl-ACP  (cytosol_0)
   Genes: (fig|6666666.1104745.peg.1151) and unknown gene

168. 10-methyl-3-oxo-dodecanoyl-ACP:NADP+ oxidoreductase (rxn05372_c0), EC 1.1.1.0
   H+ + NADPH + 10-methyl-3-oxo-dodecanoyl-ACP → 10-methyl-3-hydroxy-dodecanoyl-ACP + NADP  (cytosol_0)
   Genes: unknown gene

169. 10-methyl-3-hydroxy-dodecanoyl-ACP hydro-lyase (rxn05373_c0), EC 4.2.1.0
   10-methyl-3-hydroxy-dodecanoyl-ACP → H2O + 10-methyl-trans-dodec-2-enoyl-ACP  (cytosol_0)
   Genes: unknown gene

170. 10-methyl-trans-dodec-2-enoyl-ACP:NADP+ oxidoreductase (A-specific) (rxn05374_c0), EC 1.3.1.0
   NADPH + 10-methyl-trans-dodec-2-enoyl-ACP + H+ → NADP + 10-methyl-dodecanoyl-ACP  (cytosol_0)
   Genes: unknown gene

171. 10-methyl-dodecanoyl-ACP:malonyl-[acyl-carrier-protein] C-acyltransferase (decarboxylating) (rxn05375_c0), EC 2.3.1.0
   Malonyl-acyl-carrierprotein- + 10-methyl-dodecanoyl-ACP → CO2 + ACP + 12-methyl-3-oxo-tetra-decanoyl-ACP  (cytosol_0)
   Genes: unknown gene and (fig|6666666.1104745.peg.1151)

172. 12-methyl-3-oxo-tetra-decanoyl-ACP:NADP+ oxidoreductase (rxn05376_c0), EC 1.1.1.0
   12-methyl-3-oxo-tetra-decanoyl-ACP + H+ + NADPH → NADP + 12-methyl-3-hydroxy-tetra-decanoyl-ACP  (cytosol_0)
   Genes: unknown gene

173. 12-methyl-3-hydroxy-tetra-decanoyl-ACP hydro-lyase (rxn05377_c0), EC 4.2.1.0
   12-methyl-3-hydroxy-tetra-decanoyl-ACP → H2O + 12-methyl-trans-tetra-dec-2-enoyl-ACP  (cytosol_0)
   Genes: unknown gene

174. 12-methyl-trans-tetra-dec-2-enoyl-ACP:NAD+ oxidoreductase (A-specific) (rxn05437_c0), EC 1.3.1.0
   H+ + NADH + 12-methyl-trans-tetra-dec-2-enoyl-ACP → 12-methyl-tetra-decanoyl-ACP + NAD  (cytosol_0)
   Genes: unknown gene

175. 12-methyl-tetra-decanoyl-ACP:malonyl-[acyl-carrier-protein] C-acyltransferase (decarboxylating) (rxn05379_c0), EC 2.3.1.0
   Malonyl-acyl-carrierprotein- + 12-methyl-tetra-decanoyl-ACP → CO2 + ACP + 14-methyl-3-oxo-hexa-decanoyl-ACP  (cytosol_0)
   Genes: unknown gene and (fig|6666666.1104745.peg.1151)

176. 14-methyl-3-oxo-hexa-decanoyl-ACP:NADP+ oxidoreductase (rxn05380_c0), EC 1.1.1.0
   H+ + 14-methyl-3-oxo-hexa-decanoyl-ACP + NADPH → 14-methyl-3-hydroxy-hexa-decanoyl-ACP + NADP  (cytosol_0)
   Genes: unknown gene

177. 14-methyl-3-hydroxy-hexa-decanoyl-ACP hydro-lyase (rxn05381_c0), EC 4.2.1.0
   14-methyl-3-hydroxy-hexa-decanoyl-ACP → 14-methyl-trans-hexa-dec-2-enoyl-ACP + H2O  (cytosol_0)
   Genes: unknown gene

178. 14-methyl-trans-hexa-dec-2-enoyl-ACP:NADP+ oxidoreductase (A-specific) (rxn05382_c0), EC 1.3.1.0
   H+ + 14-methyl-trans-hexa-dec-2-enoyl-ACP + NADPH → 14-methyl-hexa-decanoyl-ACP + NADP  (cytosol_0)
   Genes: unknown gene

179. 4-methyl-pentanoyl-ACP:malonyl-[acyl-carrier-protein] C-acyltransferase (decarboxylating) (rxn05413_c0), EC 2.3.1.0
   Malonyl-acyl-carrierprotein- + 4-methyl-pentanoyl-ACP → CO2 + ACP + 6-methyl-3-oxo-heptanoyl-ACP  (cytosol_0)
   Genes: unknown gene and (fig|6666666.1104745.peg.1151)

180. 6-methyl-heptanoyl-ACP:malonyl-[acyl-carrier-protein] C-acyltransferase (decarboxylating) (rxn05417_c0), EC 2.3.1.0
   Malonyl-acyl-carrierprotein- + 6-methyl-heptanoyl-ACP → CO2 + ACP + 8-methyl-3-oxo-nonanoyl-ACP  (cytosol_0)
   Genes: (fig|6666666.1104745.peg.1151) and unknown gene

181. 12-methyl-tridecanoyl-ACP:malonyl-[acyl-carrier-protein] C-acyltransferase (decarboxylating) (rxn05429_c0), EC 2.3.1.0
   Malonyl-acyl-carrierprotein- + 12-methyl-tridecanoyl-ACP → CO2 + ACP + 14-methyl-3-oxo-pentadecanoyl-ACP  (cytosol_0)
   Genes: unknown gene and (fig|6666666.1104745.peg.1151)

182. 5-methyl-hexanoyl-ACP:malonyl-[acyl-carrier-protein] C-acyltransferase (decarboxylating) (rxn05388_c0), EC 2.3.1.0
   Malonyl-acyl-carrierprotein- + 5-methyl-hexanoyl-ACP → CO2 + ACP + 7-methyl-3-oxo-octanoyl-ACP  (cytosol_0)
   Genes: unknown gene and (fig|6666666.1104745.peg.1151)

183. 7-methyl-3-oxo-octanoyl-ACP:NADP+ oxidoreductase (rxn05389_c0), EC 1.1.1.0
   NADPH + H+ + 7-methyl-3-oxo-octanoyl-ACP → NADP + 7-methyl-3-hydroxy-octanoyl-ACP  (cytosol_0)
   Genes: unknown gene

184. 7-methyl-3-hydroxy-octanoyl-ACP hydro-lyase (rxn05390_c0), EC 4.2.1.0
   7-methyl-3-hydroxy-octanoyl-ACP → 7-methyl-trans-oct-2-enoyl-ACP + H2O  (cytosol_0)
   Genes: unknown gene

185. 7-methyl-trans-oct-2-enoyl-ACP:NADP+ oxidoreductase (A-specific) (rxn05391_c0), EC 1.3.1.0
   NADPH + 7-methyl-trans-oct-2-enoyl-ACP + H+ → NADP + 7-methyl-octanoyl-ACP  (cytosol_0)
   Genes: unknown gene

186. 4-methyl-hexanoyl-ACP:malonyl-[acyl-carrier-protein] C-acyltransferase (decarboxylating) (rxn05363_c0), EC 2.3.1.0
   Malonyl-acyl-carrierprotein- + 4-methyl-hexanoyl-ACP → CO2 + ACP + 6-methyl-3-oxo-octanoyl-ACP  (cytosol_0)
   Genes: unknown gene and (fig|6666666.1104745.peg.1151)

187. 6-methyl-3-oxo-octanoyl-ACP:NADP+ oxidoreductase (rxn05364_c0), EC 1.1.1.0
   H+ + 6-methyl-3-oxo-octanoyl-ACP + NADPH → 6-methyl-3-hydroxy-octanoyl-ACP + NADP  (cytosol_0)
   Genes: unknown gene

188. 6-methyl-3-hydroxy-octanoyl-ACP hydro-lyase (rxn05365_c0), EC 4.2.1.0
   6-methyl-3-hydroxy-octanoyl-ACP → 6-methyl-trans-oct-2-enoyl-ACP + H2O  (cytosol_0)
   Genes: unknown gene

189. 6-methyl-trans-oct-2-enoyl-ACP:NAD+ oxidoreductase (A-specific) (rxn05434_c0), EC 1.3.1.0
   6-methyl-trans-oct-2-enoyl-ACP + NADH + H+ → NAD + 6-methyl-octanoyl-ACP  (cytosol_0)
   Genes: unknown gene

190. 3-Oxooctodecanoyl-ACP:malonyl-[acyl-carrier-protein] C-acyltransferase (decarboxylating) (rxn05460_c0), EC 2.3.1.0
   hexadecanoyl-acp + Malonyl-acyl-carrierprotein- → CO2 + ACP + 3-Oxooctodecanoyl-ACP  (cytosol_0)
   Genes: unknown gene and (fig|6666666.1104745.peg.1151)

191. 8-methyl-nonanoyl-ACP:malonyl-[acyl-carrier-protein] C-acyltransferase (decarboxylating) (rxn05421_c0), EC 2.3.1.0
   Malonyl-acyl-carrierprotein- + 8-methyl-nonanoyl-ACP → CO2 + ACP + 10-methyl-3-oxo-undecanoyl-ACP  (cytosol_0)
   Genes: (fig|6666666.1104745.peg.1151) and unknown gene

192. 10-methyl-undecanoyl-ACP:malonyl-[acyl-carrier-protein] C-acyltransferase (decarboxylating) (rxn05425_c0), EC 2.3.1.0
   Malonyl-acyl-carrierprotein- + 10-methyl-undecanoyl-ACP → CO2 + ACP + 12-methyl-3-oxo-tridecanoyl-ACP  (cytosol_0)
   Genes: (fig|6666666.1104745.peg.1151) and unknown gene

193. 5-methyl-3-oxo-hexanoyl-ACP:NADP+ oxidoreductase (rxn05385_c0), EC 1.1.1.0
   H+ + NADPH + 5-methyl-3-oxo-hexanoyl-ACP → 5-methyl-3-hydroxy-hexanoyl-ACP + NADP  (cytosol_0)
   Genes: unknown gene

194. 5-methyl-3-hydroxy-hexanoyl-ACP hydro-lyase (rxn05386_c0), EC 4.2.1.0
   5-methyl-3-hydroxy-hexanoyl-ACP → 5-methyl-trans-hex-2-enoyl-ACP + H2O  (cytosol_0)
   Genes: unknown gene

195. 5-methyl-trans-hex-2-enoyl-ACP:NADP+ oxidoreductase (A-specific) (rxn05387_c0), EC 1.3.1.0
   5-methyl-trans-hex-2-enoyl-ACP + NADPH + H+ → 5-methyl-hexanoyl-ACP + NADP  (cytosol_0)
   Genes: unknown gene

196. 4-methyl-3-oxo-hexanoyl-ACP:NADP+ oxidoreductase (rxn05360_c0), EC 1.1.1.0
   H+ + 4-methyl-3-oxo-hexanoyl-ACP + NADPH → NADP + 4-methyl-3-hydroxy-hexanoyl-ACP  (cytosol_0)
   Genes: unknown gene

197. 4-methyl-3-hydroxy-hexanoyl-ACP hydro-lyase (rxn05361_c0), EC 4.2.1.0
   4-methyl-3-hydroxy-hexanoyl-ACP → 4-methyl-trans-hex-2-enoyl-ACP + H2O  (cytosol_0)
   Genes: unknown gene

198. 4-methyl-trans-hex-2-enoyl-ACP:NADP+ oxidoreductase (A-specific) (rxn05362_c0), EC 1.3.1.0
   H+ + 4-methyl-trans-hex-2-enoyl-ACP + NADPH → 4-methyl-hexanoyl-ACP + NADP  (cytosol_0)
   Genes: unknown gene

199. isohexadecanoyl-lipoteichoic acid synthesis (n=24), linked, unsubstituted (rxn10297_c0), EC 2.7.8.12
   24 CDPglycerol + Diglucosyl-1,2 diisohexadecanoylglycerol ⇌ 24 CMP + 24 H+ + Isohexadecanoyllipoteichoic acid (n=24), linked, unsubstituted  (cytosol_0)
   Genes: fig|6666666.1104745.peg.167

200. DNA replication (rxn13783_c0)
   → DNA replication  (cytosol_0)
   Genes: (fig|6666666.1104745.peg.421) and (fig|6666666.1104745.peg.1942) and (fig|6666666.1104745.peg.1949) and unknown gene and (fig|6666666.1104745.peg.1947) and (fig|6666666.1104745.peg.2370) and unknown gene and (fig|6666666.1104745.peg.1936) and (fig|6666666.1104745.peg.2456) and (fig|6666666.1104745.peg.208) and (fig|6666666.1104745.peg.2032) and unknown gene and (fig|6666666.1104745.peg.326 or fig|6666666.1104745.peg.2457 or fig|6666666.1104745.peg.2494) and (fig|6666666.1104745.peg.978) and (fig|6666666.1104745.peg.2935) and unknown gene and (fig|6666666.1104745.peg.420) and (fig|6666666.1104745.peg.1263) and unknown genes and (fig|6666666.1104745.peg.2423) and (fig|6666666.1104745.peg.836 or fig|6666666.1104745.peg.1097) and (fig|6666666.1104745.peg.1186)

201. Sulfate adenyltransferase (rxn09240_c0)
   H2O + ATP + GTP + Sulfate ⇌ Phosphate + PPi + GDP + H+ + APS  (cytosol_0)
   Genes: (fig|6666666.1104745.peg.1298) and (fig|6666666.1104745.peg.1297)

202. succinate dehyrdogenase (rxn10126_c0)
   FADH2 + Ubiquinone-8 → FAD + H+ + Ubiquinol-8  (cytosol_0)
   Genes: ((fig|6666666.1104745.peg.1199 or fig|6666666.1104745.peg.1577) and (fig|6666666.1104745.peg.1200 or fig|6666666.1104745.peg.1576)) or fig|6666666.1104745.peg.1578